Primary bile acid biosynthesis in an organism or community that the file does not name
Subsystem of Bacteroides_SEED_model (zimmmermann-kogadeeva-group/GEMsembler), a genome-scale metabolic model of an organism or community that the file does not name. It holds 6 reactions and 7 genes.
The model file names no subsystems; reactions are grouped by the subsystem or pathway that their identifiers have in BiGG, VMH, KEGG or MetaCyc, so a group may be only a fragment of its pathway.

1. chenodeoxycholoyltaurine amidohydrolase, EC 3.5.1.24, 3.5.1.74
   H2O + Taurochenodeoxycholate ⇌ Taurine + Chenodiol  (cytosol_0)
   Genes: WP_005828023.1 or WP_005831100.1 or WP_005827280.1 or WP_005827473.1 or WP_005825313.1 or WP_175522682.1

2. Taurocholate amidohydrolase, EC 3.5.1.24
   H2O + Taurocholate ⇌ Taurine + Cholate  (cytosol_0)
   Genes: WP_005828023.1 or WP_005831100.1 or WP_005827280.1 or WP_005827473.1 or WP_005825313.1 or WP_175522682.1

3. Glycocholate amidohydrolase, EC 3.5.1.24
   H2O + Glycocholate ⇌ Glycine + Cholate  (cytosol_0)
   Genes: WP_005827280.1 or WP_005828023.1 or WP_005831100.1 or WP_175522682.1 or WP_005827473.1 or WP_005825313.1

4. Glycochenodeoxycholate amidohydrolase, EC 3.5.1.24
   H2O + Glycochenodeoxycholate ⇌ Glycine + Chenodiol  (cytosol_0)
   Genes: WP_005827473.1 or WP_005825313.1 or WP_175522682.1 or WP_005828023.1 or WP_005831100.1 or WP_005827280.1

5. 3alpha 7alpha 12alpha trihydroxy 5beta cholanoyl CoA propanoyl CoA C acyltransferase, EC 2.3.1.176
   Propionyl-CoA + Choloyl-CoA ⇌ CoA + 3alpha,7alpha,12alpha-Trihydroxy-5beta-24-oxocholestanoyl-CoA  (cytosol_0)
   Genes: WP_005832814.1

6. Propanoyl-CoA:acetyl-CoA C-acyltransferase, EC 2.3.1.176
   Propionyl-CoA + Chenodeoxycholoyl-CoA ⇌ CoA + 3alpha,7alpha-Dihydroxy-5beta-24-oxocholestanoyl-CoA  (cytosol_0)
   Genes: WP_005832814.1

Genes: WP_005828023.1, WP_005831100.1, WP_005827280.1, WP_005827473.1, WP_005825313.1, WP_175522682.1, WP_005832814.1